One subsystem of Phenylobacterium-zucineum (paromita98/RECONSTRUCTION-OF-GENOME-SCALE-METABOLIC-MODEL), a genome-scale metabolic model of Phenylobacterium zucineum: 57 reactions and 9 genes.

- H2O + NADP + 2,5-Dioxopentanoate ⇌ 2 H+ + 2-Oxoglutarate + NADPH in the cytosol. 2,5-dioxopentanoate:NADP+ 5-oxidoreductase (EC 1.2.1.3, 1.1.1.70), encoded by NC_011144_1_1133377_1131989 or NC_011144_1_1842043_1843404 or NC_011144_1_2233759_2232326 or NC_011144_1_2827533_2826115 or NC_011144_1_3263137_3261725.
- H2O + Formyl-CoA → 2 H+ + CoA + Formate in the cytosol. Formyl-CoA hydrolase (EC 3.1.2.10), no gene assigned.
- H2O + NAD + Acetaldehyde → 2 H+ + NADH + Acetate in the cytosol. Acetaldehyde:NAD+ oxidoreductase (EC 1.2.1.3, 1.1.1.70), encoded by NC_011144_1_1133377_1131989 or NC_011144_1_1842034_1843413 or NC_011144_1_2233684_2232263 or NC_011144_1_2827533_2826115 or NC_011144_1_3263137_3261725.
- 2 H+ + NADH + beta-Alanine ⇌ H2O + NAD + 3-Aminopropanal in the cytosol. 3-aminopropanal:NAD+ oxidoreductase (EC 1.2.1.3, 1.1.1.70), encoded by NC_011144_1_1133377_1131989 or NC_011144_1_1842034_1843413 or NC_011144_1_2233684_2232263 or NC_011144_1_2827533_2826115 or NC_011144_1_3263137_3261725.
- ATP + CoA + Butyrate → H+ + AMP + PPi + Butyryl-CoA in the cytosol. Butanoate:CoA ligase (AMP-forming) (EC 6.2.1.2, 6.2.1.3), encoded by NC_011144_1_2306862_2308418 or NC_011144_1_2389180_2390715.
- ATP + CoA + Palmitate → H+ + AMP + PPi + Palmitoyl-CoA in the cytosol. Palmitate:CoA ligase (AMP-forming) (EC 6.2.1.2, 6.2.1.3), encoded by NC_011144_1_2306862_2308418 or NC_011144_1_2389180_2390715.
- H2O + NAD + D-Glyceraldehyde → 2 H+ + NADH + Glycerate in the cytosol. D-Glyceraldehyde:NAD+ oxidoreductase (EC 1.2.1.3, 1.1.1.70), encoded by NC_011144_1_1133377_1131989 or NC_011144_1_1842043_1843404 or NC_011144_1_2233759_2232326 or NC_011144_1_2827533_2826115 or NC_011144_1_3263137_3261725.
- H2O + NADP + 4-Aminobutanal → 2 H+ + NADPH + GABA in the cytosol. 4-Aminobutyraldehyde:NAD+ oxidoreductase (EC 1.2.1.3, 1.1.1.70), encoded by NC_011144_1_1133377_1131989 or NC_011144_1_1842043_1843404 or NC_011144_1_2233759_2232326 or NC_011144_1_2827533_2826115 or NC_011144_1_3263137_3261725.
- H2O + NAD + 4-Aminobutanal → 2 H+ + NADH + GABA in the cytosol. 4-aminobutanal:NAD+ 1-oxidoreductase (EC 1.2.1.3, 1.1.1.70), encoded by NC_011144_1_1133377_1131989 or NC_011144_1_1842043_1843404 or NC_011144_1_2233759_2232326 or NC_011144_1_2827533_2826115 or NC_011144_1_3263137_3261725.
- H2O + NAD + Indoleacetaldehyde ⇌ 2 H+ + NADH + Indoleacetate in the cytosol. Indole-3-acetaldehyde:NAD+ oxidoreductase (EC 1.2.1.3, 1.1.1.70), encoded by NC_011144_1_1133377_1131989 or NC_011144_1_1842043_1843404 or NC_011144_1_2233759_2232326 or NC_011144_1_2827533_2826115 or NC_011144_1_3263137_3261725.
- H2O + NAD + 2-Propyn-1-al ⇌ 2 H+ + NADH + Propynoate in the cytosol. 2-Propyn-1-al:NAD+ oxidoreductase (EC 1.2.1.3, 1.1.1.70), encoded by NC_011144_1_1133377_1131989 or NC_011144_1_1842043_1843404 or NC_011144_1_2233759_2232326 or NC_011144_1_2827533_2826115 or NC_011144_1_3263137_3261725.
- 2 H2O + NAD + Glucurone → 3 H+ + NADH + D-Glucarate in the cytosol. D-Glucuronolactone:NAD+ oxidoreductase (EC 1.2.1.3, 1.1.1.70), encoded by NC_011144_1_1133377_1131989 or NC_011144_1_1842043_1843404 or NC_011144_1_2233759_2232326 or NC_011144_1_2827533_2826115 or NC_011144_1_3263137_3261725.
- H2O + NAD + 4-Trimethylammoniobutanal ⇌ 2 H+ + NADH + gamma-butyrobetaine in the cytosol. 4-Trimethylammoniobutanal:NAD+ 1-oxidoreductase (EC 1.2.1.3, 1.1.1.70), encoded by NC_011144_1_1133377_1131989 or NC_011144_1_1842043_1843404 or NC_011144_1_2233759_2232326 or NC_011144_1_2827533_2826115 or NC_011144_1_3263137_3261725.
- H2O + NAD + Protocatechuatealdehyde ⇌ 2 H+ + NADH + Homoprotocatechuate in the cytosol. 3,4-Dihydroxyphenylacetaldehyde:NAD+ oxidoreductase (EC 1.2.1.3, 1.1.1.70), encoded by NC_011144_1_1133377_1131989 or NC_011144_1_1842034_1843413 or NC_011144_1_2233684_2232263 or NC_011144_1_2827533_2826115 or NC_011144_1_3263137_3261725.
- H2O + NAD + 3-Oxo-2-methylpropanoate ⇌ 2 H+ + NADH + Methylmalonate in the cytosol. (S)-Methylmalonate semialdehyde:NAD+ oxidoreductase (EC 1.2.1.3, 1.1.1.70), encoded by NC_011144_1_1133377_1131989 or NC_011144_1_1842043_1843404 or NC_011144_1_2233759_2232326 or NC_011144_1_2827533_2826115 or NC_011144_1_3263137_3261725.
- H2O + NAD + Imidazole acetaldehyde ⇌ 2 H+ + NADH + 4-Imidazoleacetate in the cytosol. Imidazole acetaldehyde:NAD+ oxidoreductase (EC 1.2.1.3, 1.1.1.70), encoded by NC_011144_1_1133377_1131989 or NC_011144_1_1842043_1843404 or NC_011144_1_2233759_2232326 or NC_011144_1_2827533_2826115 or NC_011144_1_3263137_3261725.
- H2O + NAD + 3alpha,7alpha-Dihydroxy-5beta-cholestan-26-al ⇌ 2 H+ + NADH + 3alpha,7alpha-Dihydroxy-5beta-cholestanate in the cytosol. 3alpha,7alpha-Dihydroxy-5beta-cholestan-26-al:NAD+ oxidoreductase (EC 1.2.1.3, 1.1.1.70), encoded by NC_011144_1_1133377_1131989 or NC_011144_1_1842043_1843404 or NC_011144_1_2233759_2232326 or NC_011144_1_2827533_2826115 or NC_011144_1_3263137_3261725.
- H2O + NAD + 3,4-Dihydroxymandelaldehyde ⇌ 2 H+ + NADH + Dihydroxymandelic acid in the cytosol. 3,4-Dihydroxymandelaldehyde:NAD+ oxidoreductase (EC 1.2.1.3, 1.1.1.70), encoded by NC_011144_1_1133377_1131989 or NC_011144_1_1842034_1843413 or NC_011144_1_2233684_2232263 or NC_011144_1_2827533_2826115 or NC_011144_1_3263137_3261725.
- H2O + NAD + 3-Methoxy-4-hydroxyphenylglycolaldehyde ⇌ 2 H+ + NADH + Vanillylmandelic acid in the cytosol. 3-Methoxy-4-hydroxyphenylglycolaldehyde:NAD+ oxidoreductase (EC 1.2.1.3, 1.1.1.70), encoded by NC_011144_1_1133377_1131989 or NC_011144_1_1842034_1843413 or NC_011144_1_2233684_2232263 or NC_011144_1_2827533_2826115 or NC_011144_1_3263137_3261725.
- H2O + NAD + 5-Hydroxyindoleacetaldehyde ⇌ 2 H+ + NADH + 5-Hydroxyindoleacetate in the cytosol. 5-Hydroxyindoleacetaldehyde:NAD+ oxidoreductase (EC 1.2.1.3, 1.1.1.70), encoded by NC_011144_1_1133377_1131989 or NC_011144_1_1842043_1843404 or NC_011144_1_2233759_2232326 or NC_011144_1_2827533_2826115 or NC_011144_1_3263137_3261725.
- H2O + NAD + N4-Acetylaminobutanal ⇌ 2 H+ + NADH + 4-Acetamidobutanoate in the cytosol. N4-Acetylaminobutanal:NAD+ oxidoreductase (EC 1.2.1.3, 1.1.1.70), encoded by NC_011144_1_1133377_1131989 or NC_011144_1_1842043_1843404 or NC_011144_1_2233759_2232326 or NC_011144_1_2827533_2826115 or NC_011144_1_3263137_3261725.
- H2O + NAD + 2-Chloroethanal ⇌ 2 H+ + NADH + Chloroacetic acid in the cytosol. Chloroacetaldehyde:NAD+ oxidoreductase (EC 1.2.1.3, 1.1.1.70), encoded by NC_011144_1_1133377_1131989 or NC_011144_1_1842043_1843404 or NC_011144_1_2233759_2232326 or NC_011144_1_2827533_2826115 or NC_011144_1_3263137_3261725.
- H2O + NAD + Perillaldehyde ⇌ 2 H+ + NADH + Perillic acid in the cytosol. Aldehyde:NAD+ oxidoreductase (EC 1.2.1.3, 1.1.1.70), encoded by NC_011144_1_1133377_1131989 or NC_011144_1_1842043_1843404 or NC_011144_1_2233759_2232326 or NC_011144_1_2827533_2826115 or NC_011144_1_3263137_3261725.
- ATP + CoA + fa1 → AMP + PPi + fa1coa in the cytosol. FACOAL140(ISO) (EC 6.2.1.2, 6.2.1.3), encoded by NC_011144_1_2306862_2308418 or NC_011144_1_2389180_2390715.
- ATP + CoA + fa4 → AMP + PPi + fa4coa in the cytosol. FACOAL150(anteiso) (EC 6.2.1.2, 6.2.1.3), encoded by NC_011144_1_2306862_2308418 or NC_011144_1_2389180_2390715.
- ATP + CoA + fa3 → AMP + PPi + fa3coa in the cytosol. FACOAL150(ISO) (EC 6.2.1.2, 6.2.1.3), encoded by NC_011144_1_2306862_2308418 or NC_011144_1_2389180_2390715.
- ATP + CoA + fa6 → AMP + PPi + fa6coa in the cytosol. FACOAL160(ISO) (EC 6.2.1.2, 6.2.1.3), encoded by NC_011144_1_2306862_2308418 or NC_011144_1_2389180_2390715.
- ATP + CoA + fa12 → AMP + PPi + fa12coa in the cytosol. FACOAL170(anteiso) (EC 6.2.1.2, 6.2.1.3), encoded by NC_011144_1_2306862_2308418 or NC_011144_1_2389180_2390715.
- ATP + CoA + fa11 → AMP + PPi + fa11coa in the cytosol. FACOAL170(ISO) (EC 6.2.1.2, 6.2.1.3), encoded by NC_011144_1_2306862_2308418 or NC_011144_1_2389180_2390715.
- ATP + CoA + Myristic acid → H+ + AMP + PPi + Myristoyl-CoA in the cytosol. acyl-coenzyme A ligase (EC 6.2.1.2, 6.2.1.3), encoded by NC_011144_1_2306862_2308418 or NC_011144_1_2389180_2390715.
- ATP [cytosol] + CoA [cytosol] + H+ [extracellular space] + Decanoate [extracellular space] → 2 H+ [cytosol] + AMP [cytosol] + PPi [cytosol] + Decanoyl-CoA [cytosol]. fatty-acid-CoA ligase (decanoate transport via vectoral Co-A coupling) (EC 6.2.1.2, 6.2.1.3), encoded by NC_011144_1_2306862_2308418 or NC_011144_1_2389180_2390715.
- ATP [cytosol] + CoA [cytosol] + H+ [extracellular space] + ddca [extracellular space] → 2 H+ [cytosol] + AMP [cytosol] + PPi [cytosol] + Lauroyl-CoA [cytosol]. fatty-acid-CoA ligase (dodecanoate transport via vectoral Co-A coupling) (EC 6.2.1.2, 6.2.1.3), encoded by NC_011144_1_2306862_2308418 or NC_011144_1_2389180_2390715.
- ATP [cytosol] + CoA [cytosol] + H+ [extracellular space] + Myristic acid [extracellular space] → 2 H+ [cytosol] + AMP [cytosol] + PPi [cytosol] + Myristoyl-CoA [cytosol]. fatty-acid-CoA ligase (tetradecanoate transport via vectoral Co-A coupling) (EC 6.2.1.2, 6.2.1.3), encoded by NC_011144_1_2306862_2308418 or NC_011144_1_2389180_2390715.
- ATP [cytosol] + CoA [cytosol] + H+ [extracellular space] + tetradecenoate [extracellular space] → H+ [cytosol] + AMP [cytosol] + PPi [cytosol] + Tetradecenoyl-CoA [cytosol]. fatty-acid-CoA ligase (tetradecenoate transport via vectoral Co-A coupling) (EC 6.2.1.2, 6.2.1.3), encoded by NC_011144_1_2306862_2308418 or NC_011144_1_2389180_2390715.
- ATP [cytosol] + CoA [cytosol] + H+ [extracellular space] + Palmitate [extracellular space] → 2 H+ [cytosol] + AMP [cytosol] + PPi [cytosol] + Palmitoyl-CoA [cytosol]. fatty-acid-CoA ligase (hexadecanoate transport via vectoral Co-A coupling) (EC 6.2.1.2, 6.2.1.3), encoded by NC_011144_1_2306862_2308418 or NC_011144_1_2389180_2390715.
- ATP [cytosol] + CoA [cytosol] + H+ [extracellular space] + hexadecenoate [extracellular space] → H+ [cytosol] + AMP [cytosol] + PPi [cytosol] + Hexadecenoyl-CoA [cytosol]. fatty-acid-CoA ligase (hexadecenoate transport via vectoral Co-A coupling) (EC 6.2.1.2, 6.2.1.3), encoded by NC_011144_1_2306862_2308418 or NC_011144_1_2389180_2390715.
- ATP [cytosol] + CoA [cytosol] + H+ [extracellular space] + ocdca [extracellular space] → 2 H+ [cytosol] + AMP [cytosol] + PPi [cytosol] + strcoa [cytosol]. fatty-acid-CoA ligase (octadecanoate transport via vectoral Co-A coupling) (EC 6.2.1.2, 6.2.1.3), encoded by NC_011144_1_2306862_2308418 or NC_011144_1_2389180_2390715.
- ATP [cytosol] + CoA [cytosol] + H+ [extracellular space] + octadecenoate [extracellular space] → H+ [cytosol] + AMP [cytosol] + PPi [cytosol] + Octadecenoyl-CoA [cytosol]. fatty-acid-CoA ligase (octadecenoate transport via vectoral Co-A coupling) (EC 6.2.1.2, 6.2.1.3), encoded by NC_011144_1_2306862_2308418 or NC_011144_1_2389180_2390715.
- ATP [cytosol] + CoA [cytosol] + H+ [extracellular space] + Hexanoate [extracellular space] → 2 H+ [cytosol] + AMP [cytosol] + PPi [cytosol] + Hexanoyl-CoA [cytosol]. fatty-acid-CoA ligase (hexanoate transport via vectoral Co-A coupling) (EC 6.2.1.2, 6.2.1.3), encoded by NC_011144_1_2306862_2308418 or NC_011144_1_2389180_2390715.
- ATP [cytosol] + CoA [cytosol] + H+ [extracellular space] + octanoate [extracellular space] → 2 H+ [cytosol] + AMP [cytosol] + PPi [cytosol] + Octanoyl-CoA [cytosol]. fatty-acid-CoA ligase (octanoate transport via vectoral Co-A coupling) (EC 6.2.1.2, 6.2.1.3), encoded by NC_011144_1_2306862_2308418 or NC_011144_1_2389180_2390715.
- ATP + CoA + octadecynoate → AMP + PPi + Octadecynoyl-CoA in the cytosol. fatty-acid--CoA ligase (octadecynoate) (EC 6.2.1.2, 6.2.1.3), encoded by NC_011144_1_2306862_2308418 or NC_011144_1_2389180_2390715.
- ATP + CoA + ocdca → H+ + AMP + PPi + strcoa in the cytosol. acyl-coenzyme A ligase (EC 6.2.1.2, 6.2.1.3), encoded by NC_011144_1_2306862_2308418 or NC_011144_1_2389180_2390715.
- ATP + CoA + ddca → H+ + AMP + PPi + Lauroyl-CoA in the cytosol. acyl-coenzyme A ligase (EC 6.2.1.2, 6.2.1.3), encoded by NC_011144_1_2306862_2308418 or NC_011144_1_2389180_2390715.
- ATP + CoA + Decanoate → H+ + AMP + PPi + Decanoyl-CoA in the cytosol. fatty-acid--CoA ligase (decanoate), peroxisomal (EC 6.2.1.2, 6.2.1.3), encoded by NC_011144_1_2306862_2308418 or NC_011144_1_2389180_2390715.
- H2O + NAD + octanal ⇌ 2 H+ + NADH + octanoate in the cytosol. 1-octanal dehydrogenase (NAD+) (EC 1.2.1.3, 1.1.1.70), encoded by NC_011144_1_1133377_1131989 or NC_011144_1_1842043_1843404 or NC_011144_1_2233759_2232326 or NC_011144_1_2827533_2826115 or NC_011144_1_3263137_3261725.
- ATP + CoA + octanoate → H+ + AMP + PPi + Octanoyl-CoA in the cytosol. octanoyl-CoA ligase (EC 6.2.1.2, 6.2.1.3), encoded by NC_011144_1_2306862_2308418 or NC_011144_1_2389180_2390715.
- H2O + NAD + 1-Octanal ⇌ 2 H+ + NADH + octanoate in the cytosol. fatty aldehyde dehydrogenase (EC 1.2.1.3, 1.1.1.70), encoded by NC_011144_1_1133377_1131989 or NC_011144_1_1842043_1843404 or NC_011144_1_2233759_2232326 or NC_011144_1_2827533_2826115 or NC_011144_1_3263137_3261725.
- ATP + CoA + Fatty acid (Iso-C16:1) ⇌ H+ + AMP + PPi + Iso-C16:1 CoA in the cytosol. fatty-acid--CoA ligase (Iso-C16:1) (EC 6.2.1.2, 6.2.1.3), encoded by NC_011144_1_2306862_2308418 or NC_011144_1_2389180_2390715.
- ATP + CoA + Fatty acid (Anteiso-C17:1) ⇌ H+ + AMP + PPi + Anteiso-C17:1 CoA in the cytosol. fatty-acid--CoA ligase (anteiso-C17:1) (EC 6.2.1.2, 6.2.1.3), encoded by NC_011144_1_2306862_2308418 or NC_011144_1_2389180_2390715.
- ATP + CoA + Fatty acid (Iso-C17:1) ⇌ H+ + AMP + PPi + Iso-C17:1 CoA in the cytosol. fatty-acid--CoA ligase (Iso-C17:1) (EC 6.2.1.2, 6.2.1.3), encoded by NC_011144_1_2306862_2308418 or NC_011144_1_2389180_2390715.
- ATP + CoA + fa1 → AMP + PPi + Iso-C14:0 CoA in the cytosol. fatty-acid--CoA ligase (Iso-C14:0) (EC 6.2.1.2, 6.2.1.3), encoded by NC_011144_1_2306862_2308418 or NC_011144_1_2389180_2390715.
- ATP + CoA + fa4 → AMP + PPi + Anteiso-C15:0 CoA in the cytosol. fatty-acid--CoA ligase (anteiso-C15:0) (EC 6.2.1.2, 6.2.1.3), encoded by NC_011144_1_2306862_2308418 or NC_011144_1_2389180_2390715.
- ATP + CoA + fa3 → AMP + PPi + Iso-C15:0 CoA in the cytosol. fatty-acid--CoA ligase (Iso-C15:0) (EC 6.2.1.2, 6.2.1.3), encoded by NC_011144_1_2306862_2308418 or NC_011144_1_2389180_2390715.
- ATP + CoA + fa6 → AMP + PPi + Iso-C16:0 CoA in the cytosol. fatty-acid--CoA ligase (Iso-C16:0) (EC 6.2.1.2, 6.2.1.3), encoded by NC_011144_1_2306862_2308418 or NC_011144_1_2389180_2390715.
- ATP + CoA + fa11 → AMP + PPi + Iso-C17:0 CoA in the cytosol. fatty-acid--CoA ligase (Iso-C17:0) (EC 6.2.1.2, 6.2.1.3), encoded by NC_011144_1_2306862_2308418 or NC_011144_1_2389180_2390715.
- ATP + CoA + Oleate → H+ + AMP + PPi + cis-octadec-9-enoyl-coa in the cytosol. acyl coa transferase (c18:1(c9)) (EC 6.2.1.2, 6.2.1.3), encoded by NC_011144_1_2306862_2308418 or NC_011144_1_2389180_2390715.
- H2O + NAD + 3-Butyn-1-al ⇌ 2 H+ + NADH + 3-Butynoate in the cytosol. 3-Butyn-1-al:NAD+ oxidoreductase (EC 1.2.1.3, 1.1.1.70), encoded by NC_011144_1_1133377_1131989 or NC_011144_1_1842043_1843404 or NC_011144_1_2233759_2232326 or NC_011144_1_2827533_2826115 or NC_011144_1_3263137_3261725.

Genes: NC_011144_1_1133377_1131989, NC_011144_1_1842043_1843404, NC_011144_1_2233759_2232326, NC_011144_1_2827533_2826115, NC_011144_1_3263137_3261725, NC_011144_1_1842034_1843413, NC_011144_1_2233684_2232263, NC_011144_1_2306862_2308418, NC_011144_1_2389180_2390715

Subsystem: ceramide degradation by alpha-oxidation